One subsystem of Gut microbiome atlas model msp_1979, a genome-scale metabolic model of Lachnospiraceae bacterium UBA3273 (metagenomic species pangenome msp_1979): 4 reactions.
The model file names no subsystems; reactions are grouped by the subsystem or pathway that their identifiers have in BiGG, VMH, KEGG or MetaCyc, so a group may be only a fragment of its pathway.

reaction | equation | compartment | EC | gene rule | PMID
glutathione hydralase (periplasmic) | H2O + GSH ⇌ L-Glutamate + Cys-Gly | cytosol | 2.3.2.2, 3.4.11.4 | - | -
L-Glutamate:L-cysteine gamma-ligase (ADP-forming) | ATP + L-Glutamate + L-Cysteine → ADP + Phosphate + H+ + gamma-Glutamylcysteine | cytosol | 6.3.2.2 | - | -
membrane alanyl aminopeptidase | H2O + Cys-Gly ⇌ Glycine + L-Cysteine | cytosol | 3.4.11.2, 3.4.11.1, 3.4.11.23, 3.4.13.3 | - | -
S-adenosylmethioninamine:cadaverine 3-aminopropyltransferase | S-Adenosylmethioninamine + Cadaverine → H+ + 5-Methylthioadenosine + Aminopropylcadaverine | cytosol | 2.5.1.16 | - | -

Subsystem: Glutathione metabolism